model_Bpertussis (BioSystemsUM/merlinv4_paper): genome-scale metabolic model of an organism or community that the file does not name
File Bpertussis.xml in the GitHub repository BioSystemsUM/merlinv4_paper.

The model has 1526 reactions, 1565 metabolites and 814 genes. Metabolites by compartment: cytosol 912, extracellular space 338, periplasm 315.
The model file names no subsystems; reactions are grouped by the subsystem or pathway that their identifiers have in BiGG, VMH, KEGG or MetaCyc, so a group may be only a fragment of its pathway.

Subsystems (reactions, genes):
- Exchange and demand reactions: 331, 0
- Transport, Inner Membrane: 224, 215
- Cofactor and Prosthetic Group Biosynthesis: 159, 169
- Cell Envelope Biosynthesis: 103, 72
- Glycerophospholipid metabolism: 96, 12
- Alternate Carbon Metabolism: 92, 167
- Nucleotide Salvage Pathway: 76, 45
- Inorganic Ion Transport and Metabolism: 55, 89
- Lipopolysaccharide Biosynthesis / Recycling: 37, 23
- Membrane Lipid Metabolism: 35, 38
- Oxidative Phosphorylation: 33, 64
- Murein Recycling: 31, 47
- Arginine and proline metabolism: 25, 44
- Transport, Outer Membrane: 23, 0
- Purine and Pyrimidine Biosynthesis: 22, 19
- Tyrosine, Tryptophan, and Phenylalanine Metabolism: 15, 13
- Glycolysis / Gluconeogenesis: 13, 20
- Threonine and Lysine Metabolism: 13, 37
- Valine, leucine, and isoleucine metabolism: 12, 27
- Glycine and Serine Metabolism: 12, 25
- Citric Acid Cycle: 11, 17
- Cysteine Metabolism: 10, 11
- Murein Biosynthesis: 9, 7
- Methionine Metabolism: 8, 14
- Folate Metabolism: 8, 25
- Pentose phosphate pathway: 7, 6
- Intracellular demand: 6, 0
- Alanine and Aspartate Metabolism: 6, 13
- Anaplerotic Reactions: 6, 9
- Methylglyoxal Metabolism: 6, 8
- Reactions with no subsystem: 5, 7
- Histidine metabolism: 5, 7
- Glyoxylate Metabolism: 4, 12
- Nitrogen metabolism: 4, 3
- Pyruvate metabolism: 4, 14
- Metabolite Repair: 4, 1
- Glutamate metabolism: 3, 5
- Transport: 2, 0
- Butanoate metabolism: 1, 1
- Cofactor and Prosthetic Group Metabolism: 1, 5
- Sulfite metabolism: 1, 1
- ROS Detoxification: 1, 3
- Biomass and maintenance functions: 1, 0
- Nucleotides and nucleic acids: 1, 0
- Glutathione metabolism: 1, 1
- Glycine, serine and threonine metabolism: 1, 11
- Alternate Carbon and Nitrogen source, Amines and Polyamines Metabolism: 1, 11
- Benzoate degradation: 1, 5
- Iron uptake and metabolism: 1, 0